46256.0 (lanl/friendlyNets): Butanoate metabolism
Organism: Weissella hellenica
3 reactions and 4 genes.
The model file names no subsystems; reactions are grouped by the subsystem or pathway that their identifiers have in BiGG, VMH, KEGG or MetaCyc, so a group may be only a fragment of its pathway.

- Butanal + NADH + H+ <-> n-Butanol + NAD in the cytosol. rxn02527 (EC 1.1.1.-), encoded by WP_147161598.1 or WP_042491930.1.
- BDOH + NAD <-> (-)-acetoin + NADH + H+ in the cytosol. (R,R)-Butane-2,3-diol:NAD+ oxidoreductase (EC 1.1.1.4), encoded by WP_042492342.1.
- (2S)-2-hydroxy-2-methyl-3-oxobutanoate + H+ -> CO2 + (-)-acetoin in the cytosol. (S)-2-Hydroxy-2-methyl-3-oxobutanoate carboxy-lyase (EC 4.1.1.5), encoded by WP_147161579.1.